One subsystem of complete metabolite info (LewisLabUCSD/celegans_reconciliation), a genome-scale metabolic model of an organism or community that the file does not name: 135 reactions and 45 genes (part 1 of 2).

1. RXN909_122_c, EC 6.2.1.3
   L-Allo-threonine [cytosol] + CO2 [nucleus] + HX [mitochondrion] → polypeptide [cytosol] + Guanine [mitochondrion] + S-Adenosylmethioninamine [nucleus] + Hexanoate (n-C6:0) [nucleus]
   Genes: (acs-17) or (acs-2) or (acs-16) or (F47G6.2) or (acs-15) or (acs-18) or (R09E10.4) or (acs-3) or (acs-13) or (acs-14)
   Evidence: PMID 12529643
   Note: proteins: C46F4.2, F28F8.2, F37C12.7, F47G6.2, R07C3.4, R09E10.3, R09E10.4, T08B1.6, Y65B4BL.5, Y76A2B.3

2. acyl-CoA dehydrogenase, EC 1.3.99.3
   L-Leucyl-tRNA(Leu) [cytosol] + Guanine [mitochondrion] + fa9p0isocrn [mitochondrion] → CE2243ACP [extracellular space] + fad_stem_group [cytosol]
   Genes: (K09H11.1) or (acdh-8)
   Note: proteins: K09H11.1, K05F1.3

3. enoyl-CoA hydratase, EC 4.2.1.17
   CE2243ACP [extracellular space] + h_i [cytosol] → CE2245ACP [extracellular space]
   Genes: (ech-3) or (ech-5) or (ech-7) or (T08B2.7) or (ech-1) or (ech-6)
   Note: proteins: F43H9.1, F56B3.5, Y105E8A.4, MONOMER909-4469, C29F3.1, T05G5.6

4. 3-hydroxyacyl-CoA dehydrogenase, EC 1.1.1.35
   CE2245ACP [extracellular space] + N4 Acetylaminobutanal [cytosol] → 3-oxoicosanoyl-CoA(4-) [nucleus] + Guanine [mitochondrion] + Nicotinate [extracellular space]
   Genes: (B0272.3) or (ech-8) or (ech-9) or (F54C8.1) or (hacd-1)
   Note: proteins: B0272.3, F01G10.2, F01G10.3, F54C8.1, R09B5.6

5. acetyl-CoA acyltransferase, EC 2.3.1.16
   3-oxoicosanoyl-CoA(4-) [nucleus] + CO2 [nucleus] → Behenate, Docosanoate [nucleus] + Acetyl-CoA [cytosol]
   Genes: F53A2.7
   Note: proteins: F53A2.7

6. carnitine O-acetyltransferase, EC 2.3.1.7
   crmp [nucleus] + Acetyl-CoA [cytosol] ⇌ CO2 [nucleus] + O Acetylcarnitine C9H17NO4 [cytosol]
   Genes: B0395.3
   Note: proteins: B0395.3

7. butanoyl-CoA:acetyl-CoA C-butanoyltransferase, EC 2.3.1.9
   Acetyl-CoA [cytosol] + biomass_minor [cytosol] ⇌ CO2 [nucleus] + 3-Oxohexanoyl-CoA [cytosol]
   Genes: (kat-1) or (T02G5.7) or (T02G5.4) or (F53A2.7)
   Evidence: PMID 18050505, 15996007, 18522834
   Note: proteins: T02G5.8, T02G5.7, T02G5.4, F53A2.7

8. (S)-hydroxyhexanoyl-CoA:NAD+ oxidoreductase, EC 1.1.1.211
   N4 Acetylaminobutanal [cytosol] + (S)-3-Hydroxyhexanoyl-CoA [cytosol] ⇌ Guanine [mitochondrion] + Nicotinate [extracellular space] + 3-Oxohexanoyl-CoA [cytosol]
   Genes: (T08B2.7) or (ech-1)
   Note: proteins: MONOMER909-4469, C29F3.1

9. Decanoyl-CoA:(acceptor) 2,3-oxidoreductase, EC 1.3.99.3
   Guanine [mitochondrion] + fa9p0isocrn [mitochondrion] + Decanoyl-ACP (n-C10:0ACP) [extracellular space] → fad_stem_group [cytosol] + daxtq [cytosol]
   Genes: (K09H11.1) or (acdh-8)
   Note: proteins: K09H11.1, K05F1.3

10. Palmitoyl-CoA:oxygen 2-oxidoreductase, EC 1.3.99.3
   Guanine [mitochondrion] + fa9p0isocrn [mitochondrion] + Phenylpyruvate [nucleus] ⇌ fad_stem_group [cytosol] + L-Homocysteine [cytosol]
   Genes: (K09H11.1) or (acdh-8)
   Note: proteins: K09H11.1, K05F1.3

11. Palmitoyl-CoA:oxygen 2-oxidoreductase, EC 1.3.3.6
   fad_stem_group [cytosol] + L-Homocysteine [cytosol] ⇌ Guanine [mitochondrion] + fa9p0isocrn [mitochondrion] + Phenylpyruvate [nucleus]
   Genes: (F59F4.1) or (F58F9.7) or (F25C8.1) or (F08A8.4) or (F08A8.3) or (F08A8.2) or (acox-1) or (C48B4.1)
   Note: proteins: F59F4.1, F58F9.7, F25C8.1, F08A8.4, F08A8.3, F08A8.2, MONOMER909-4062, C48B4.1

12. steroyl-CoA oxidase, EC 1.3.3.6
   Guanine [mitochondrion] + fa9p0isocrn [mitochondrion] + Squalene [cytosol] → fad_stem_group [cytosol] + octa [cytosol]
   Genes: (C48B4.1) or (F08A8.2) or (F08A8.3) or (F08A8.4) or (F25C8.1) or (F58F9.7) or (F59F4.1) or (acox-1)
   Note: proteins: C48B4.1, F08A8.2, F08A8.3, F08A8.4, F25C8.1, F58F9.7, F59F4.1, MONOMER909-4062

13. (S)-3-Hydroxyoctadecanoyl-CoA hydro-lyase, EC 4.2.1.17
   h_i + octa → (S)-3-Hydroxyoctadecanoyl-CoA  (cytosol)
   Genes: (ech-6) or (ech-3) or (ech-5) or (ech-7) or (T08B2.7) or (ech-1)
   Note: proteins: T05G5.6, F43H9.1, F56B3.5, Y105E8A.4, MONOMER909-4469, C29F3.1

14. (S)-3-Hydroxyoctadecanoyl-CoA:NAD+ oxidoreductase, EC 1.1.1.35
   N4 Acetylaminobutanal [cytosol] + (S)-3-Hydroxyoctadecanoyl-CoA [cytosol] → Guanine [mitochondrion] + Nicotinate [extracellular space] + 3-Oxooctadecanoyl-CoA [cytosol]
   Genes: (B0272.3) or (ech-8) or (ech-9) or (F54C8.1) or (hacd-1)
   Note: proteins: B0272.3, F01G10.2, F01G10.3, F54C8.1, R09B5.6

15. palmitoyl-CoA:acetylCoA C-palmitoyltransferase, EC 2.3.1.16
   CO2 [nucleus] + 3-Oxooctadecanoyl-CoA [cytosol] → Acetyl-CoA [cytosol] + Phenylpyruvate [nucleus]
   Genes: F53A2.7
   Note: proteins: F53A2.7

16. Palmitoyl-CoA:L-carnitine O-palmitoyltransferase, EC 2.3.1.21
   crmp [nucleus] + Phenylpyruvate [nucleus] ⇌ Phosphate [mitochondrion] + CO2 [nucleus]
   Genes: (cpt-2) or (cpt-1)
   Note: proteins: R07H5.2, Y46G5A.17

17. RXN909_95_c, EC 1.1.1.211
   N4 Acetylaminobutanal [cytosol] + (S)-3-Hydroxyoctanoyl-CoA [cytosol] ⇌ Guanine [mitochondrion] + Nicotinate [extracellular space] + 3-Oxooctanoyl-CoA [cytosol]
   Genes: (T08B2.7) or (ech-1)
   Note: proteins: MONOMER909-4469, C29F3.1

18. Octanoyl-CoA:oxygen 2-oxidoreductase, EC 1.3.3.6
   Guanine [mitochondrion] + fa9p0isocrn [mitochondrion] + Oxaloacetate [mitochondrion] → fad_stem_group [cytosol] + Superoxide anion [extracellular space]
   Genes: (F59F4.1) or (F58F9.7) or (F25C8.1) or (F08A8.4) or (F08A8.3) or (F08A8.2) or (acox-1) or (C48B4.1)
   Note: proteins: F59F4.1, F58F9.7, F25C8.1, F08A8.4, F08A8.3, F08A8.2, MONOMER909-4062, C48B4.1

19. RXN909_82_c, EC 1.3.99.3
   Guanine [mitochondrion] + fa9p0isocrn [mitochondrion] + Dodecanoyl-ACP (n-C12:0ACP) [extracellular space] → fad_stem_group [cytosol] + Deoxycytidine [nucleus]
   Genes: (K09H11.1) or (acdh-8)
   Note: proteins: K09H11.1, K05F1.3

20. (S)-hydroxydecanoyl-CoA:NAD+ oxidoreductase, EC 1.1.1.211
   N4 Acetylaminobutanal [cytosol] + (S)-3-Hydroxydecanoyl-CoA [cytosol] ⇌ Guanine [mitochondrion] + Nicotinate [extracellular space] + 3-Oxodecanoyl-CoA [cytosol]
   Genes: (T08B2.7) or (ech-1)
   Note: proteins: MONOMER909-4469, C29F3.1

21. Hexanoyl-CoA:(acceptor) 2,3-oxidoreductase, EC 1.3.3.6
   Guanine [mitochondrion] + fa9p0isocrn [mitochondrion] + Hexanoate (n-C6:0) [nucleus] → fad_stem_group [cytosol] + Hydroxypyruvate [cytosol]
   Genes: (F59F4.1) or (F58F9.7) or (F25C8.1) or (F08A8.4) or (F08A8.3) or (F08A8.2) or (acox-1) or (C48B4.1)
   Note: proteins: F59F4.1, F58F9.7, F25C8.1, F08A8.4, F08A8.3, F08A8.2, MONOMER909-4062, C48B4.1

22. Butanoyl-CoA:oxygen 2-oxidoreductase, EC 1.3.99.3
   Guanine [mitochondrion] + fa9p0isocrn [mitochondrion] + biomass_minor [cytosol] → fad_stem_group [cytosol] + ATP C10H12N5O13P3 [nucleus]
   Genes: (K09H11.1) or (acdh-8)
   Note: proteins: K09H11.1, K05F1.3

23. RXN909_170_c, EC 1.3.99.3
   Guanine [mitochondrion] + fa9p0isocrn [mitochondrion] + aracp [cytosol] → Trans-docos-2-enoyl-CoA [extracellular space] + fad_stem_group [cytosol]
   Genes: (K09H11.1) or (acdh-8)
   Note: proteins: K09H11.1, K05F1.3

24. enoyl-CoA hydratase, EC 4.2.1.17
   Trans-docos-2-enoyl-CoA [extracellular space] + h_i [cytosol] → hoxdcoa [mitochondrion]
   Genes: (T08B2.7) or (ech-6) or (ech-7) or (ech-5) or (ech-3) or (ech-1)
   Note: proteins: MONOMER909-4469, T05G5.6, Y105E8A.4, F56B3.5, F43H9.1, C29F3.1

25. 3-hydroxyacyl-CoA dehydrogenase, EC 1.1.1.35
   hoxdcoa [mitochondrion] + N4 Acetylaminobutanal [cytosol] → 3-hydroxytetracosanoyl-CoA(4-) [nucleus] + Guanine [mitochondrion] + Nicotinate [extracellular space]
   Genes: (hacd-1) or (B0272.3) or (F54C8.1) or (ech-9) or (ech-8)
   Note: proteins: R09B5.6, B0272.3, F54C8.1, F01G10.3, F01G10.2

26. acetyl-CoA acyltransferase, EC 2.3.1.16
   3-hydroxytetracosanoyl-CoA(4-) [nucleus] + CO2 [nucleus] → Acetyl-CoA [cytosol] + Squalene [cytosol]
   Genes: F53A2.7
   Note: proteins: F53A2.7

27. Stearoyl-CoA Carnitine transferase, EC 2.3.1.21
   crmp [nucleus] + Squalene [cytosol] → octlipo_domain [cytosol] + CO2 [nucleus]
   Genes: (cpt-2) or (cpt-1)
   Note: proteins: R07H5.2, Y46G5A.17

28. stearoyl-CoA oxidase, EC 1.3.99.3
   Guanine [mitochondrion] + fa9p0isocrn [mitochondrion] + Squalene [cytosol] → fad_stem_group [cytosol] + octa [cytosol]
   Genes: (K09H11.1) or (acdh-8)
   Note: proteins: K09H11.1, K05F1.3

29. (S)-3-Hydroxyhexadecanoyl-CoA:NAD+ oxidoreductase, EC 1.1.1.35
   N4 Acetylaminobutanal [cytosol] + (S)-3-Hydroxyhexadecanoyl-CoA [cytosol] ⇌ Guanine [mitochondrion] + Nicotinate [extracellular space] + 3-Oxohexadecanoyl-CoA [cytosol]
   Genes: (hacd-1) or (F54C8.1) or (ech-9) or (ech-8) or (B0272.3)
   Note: proteins: R09B5.6, F54C8.1, F01G10.3, F01G10.2, B0272.3

30. Docosanoyl-CoA dehydrogenase, EC 1.3.99.3
   Behenate, Docosanoate [nucleus] + Guanine [mitochondrion] + fa9p0isocrn [mitochondrion] → Trans-Tetradec-2-enoyl-CoA [cytosol] + fad_stem_group [cytosol]
   Genes: (K09H11.1) or (acdh-8)
   Note: proteins: K09H11.1, K05F1.3

31. enoyl-CoA hydratase, EC 4.2.1.17
   h_i [cytosol] + Trans-Tetradec-2-enoyl-CoA [cytosol] → Hydroxymethylglutaryl CoA C27H39N7O20P3S [mitochondrion]
   Genes: (ech-3) or (ech-5) or (ech-7) or (T08B2.7) or (ech-1) or (ech-6)
   Note: proteins: F43H9.1, F56B3.5, Y105E8A.4, MONOMER909-4469, C29F3.1, T05G5.6

32. 3-hydroxyacyl-CoA dehydrogenase, EC 1.1.1.35
   Hydroxymethylglutaryl CoA C27H39N7O20P3S [mitochondrion] + N4 Acetylaminobutanal [cytosol] → Guanine [mitochondrion] + Nicotinate [extracellular space] + 3oxbcoa [extracellular space]
   Genes: (B0272.3) or (ech-8) or (ech-9) or (F54C8.1) or (hacd-1)
   Note: proteins: B0272.3, F01G10.2, F01G10.3, F54C8.1, R09B5.6

33. acetyl-CoA acyltransferase, EC 2.3.1.16
   CO2 [nucleus] + 3oxbcoa [extracellular space] → Acetyl-CoA [cytosol] + aracp [cytosol]
   Genes: F53A2.7
   Note: proteins: F53A2.7

34. RXN909_170_m, EC 1.3.99.3
   L-Gulono-1,4-lactone [cytosol] + FAD [extracellular space] + aracp [cytosol] → Trans-eicos-2-enoyl-CoA [cytosol] + FADH2 [extracellular space]
   Genes: (acdh-7) or (acdh-8) or (acdh-10)
   Note: proteins: T25G12.5, K05F1.3, T08G2.3

35. enoyl-CoA hydratase, EC 4.2.1.17
   Trans-eicos-2-enoyl-CoA [cytosol] + Carbonic acid [extracellular space] → hoxdcoa [nucleus]
   Genes: (ech-6) or (ech-7) or (ech-5) or (ech-3) or (ech-1)
   Note: proteins: T05G5.6, Y105E8A.4, F56B3.5, F43H9.1, C29F3.1

36. 3-hydroxyacyl-CoA dehydrogenase, EC 1.1.1.35
   hoxdcoa [nucleus] + Sodium [cytosol] → 3-oxoicosanoyl-CoA(4-) [cytosol] + L-Gulono-1,4-lactone [cytosol] + Naclys [cytosol]
   Genes: (B0272.3) or (F54C8.1) or (ech-9)
   Note: proteins: B0272.3, F54C8.1, F01G10.3

37. acetyl-CoA acyltransferase, EC 2.3.1.16
   3-oxoicosanoyl-CoA(4-) [cytosol] + CoA [extracellular space] → Acetyl-CoA [mitochondrion] + Serotonin [cytosol]
   Genes: (B0303.3) or (F53A2.7)
   Note: proteins: B0303.3, F53A2.7

38. carnitine O-acetyltransferase, EC 2.3.1.7
   L-Carnitine [extracellular space] + Acetyl-CoA [mitochondrion] ⇌ CoA [extracellular space] + O Acetylcarnitine C9H17NO4 [mitochondrion]
   Genes: B0395.3
   Note: proteins: B0395.3

39. butanoyl-CoA:acetyl-CoA C-butanoyltransferase, EC 2.3.1.9
   Acetyl-CoA [mitochondrion] + Butanoyl-CoA [cytosol] ⇌ CoA [extracellular space] + 3-Oxohexanoyl-CoA [mitochondrion]
   Genes: (kat-1) or (F53A2.7)
   Evidence: PMID 18050505, 15996007, 18522834
   Note: proteins: T02G5.8, F53A2.7

40. (S)-hydroxyhexanoyl-CoA:NAD+ oxidoreductase, EC 1.1.1.211
   Sodium [cytosol] + (S)-3-Hydroxyhexanoyl-CoA [mitochondrion] ⇌ L-Gulono-1,4-lactone [cytosol] + Naclys [cytosol] + 3-Oxohexanoyl-CoA [mitochondrion]
   Genes: ech-1
   Note: proteins: C29F3.1

41. RXN909_95_m, EC 1.1.1.211
   Sodium [cytosol] + (S)-3-Hydroxyoctanoyl-CoA [mitochondrion] ⇌ L-Gulono-1,4-lactone [cytosol] + Naclys [cytosol] + 3-Oxooctanoyl-CoA [mitochondrion]
   Genes: ech-1
   Note: proteins: C29F3.1

42. (S)-hydroxydecanoyl-CoA:NAD+ oxidoreductase, EC 1.1.1.211
   Sodium [cytosol] + (S)-3-Hydroxydecanoyl-CoA [mitochondrion] ⇌ L-Gulono-1,4-lactone [cytosol] + Naclys [cytosol] + 3-Oxodecanoyl-CoA [mitochondrion]
   Genes: ech-1
   Note: proteins: C29F3.1

43. (S)-3-Hydroxyhexadecanoyl-CoA:NAD+ oxidoreductase, EC 1.1.1.35
   Sodium [cytosol] + (S)-3-Hydroxyhexadecanoyl-CoA [mitochondrion] ⇌ L-Gulono-1,4-lactone [cytosol] + Naclys [cytosol] + 3-Oxohexadecanoyl-CoA [mitochondrion]
   Genes: (F54C8.1) or (ech-9) or (B0272.3)
   Note: proteins: F54C8.1, F01G10.3, B0272.3

44. Decanoyl-CoA:(acceptor) 2,3-oxidoreductase, EC 1.3.99.3
   L-Gulono-1,4-lactone [cytosol] + FAD [extracellular space] + Decanoyl-CoA (n-C10:0CoA) [cytosol] → FADH2 [extracellular space] + Trans-Dec-2-enoyl-CoA [cytosol]
   Genes: (acdh-7) or (acdh-10) or (acdh-8)
   Note: proteins: T25G12.5, T08G2.3, K05F1.3

45. steroyl-CoA oxidase, EC 1.3.3.6
   L-Gulono-1,4-lactone [cytosol] + FAD [extracellular space] + Serotonin [cytosol] → FADH2 [extracellular space] + octa [mitochondrion]
   Genes: (F08A8.4) or (acox-1)
   Note: proteins: F08A8.4, MONOMER909-4062

46. (S)-3-Hydroxyoctadecanoyl-CoA hydro-lyase, EC 4.2.1.17
   Carbonic acid [extracellular space] + octa [mitochondrion] → (S)-3-Hydroxyoctadecanoyl-CoA [mitochondrion]
   Genes: (ech-6) or (ech-3) or (ech-5) or (ech-7) or (ech-1)
   Note: proteins: T05G5.6, F43H9.1, F56B3.5, Y105E8A.4, C29F3.1

47. (S)-3-Hydroxyoctadecanoyl-CoA:NAD+ oxidoreductase, EC 1.1.1.35
   Sodium [cytosol] + (S)-3-Hydroxyoctadecanoyl-CoA [mitochondrion] → L-Gulono-1,4-lactone [cytosol] + Naclys [cytosol] + 3-Oxooctadecanoyl-CoA [mitochondrion]
   Genes: (B0272.3) or (ech-9) or (F54C8.1)
   Note: proteins: B0272.3, F01G10.3, F54C8.1

48. palmitoyl-CoA:acetylCoA C-palmitoyltransferase, EC 2.3.1.16
   CoA [extracellular space] + 3-Oxooctadecanoyl-CoA [mitochondrion] → Acetyl-CoA [mitochondrion] + Phosphate [cytosol]
   Genes: (B0303.3) or (F53A2.7)
   Note: proteins: B0303.3, F53A2.7

49. Octanoyl-CoA:oxygen 2-oxidoreductase, EC 1.3.3.6
   L-Gulono-1,4-lactone [cytosol] + FAD [extracellular space] + Oxaloacetate [nucleus] → FADH2 [extracellular space] + Superoxide anion [mitochondrion]
   Genes: (F08A8.4) or (acox-1)
   Note: proteins: F08A8.4, MONOMER909-4062

50. Palmitoyl-CoA:oxygen 2-oxidoreductase, EC 1.3.99.3
   L-Gulono-1,4-lactone [cytosol] + FAD [extracellular space] + Phosphate [cytosol] ⇌ FADH2 [extracellular space] + Hexadecanoate (n-C16:0) [cytosol]
   Genes: (acdh-7) or (acdh-10) or (acdh-8)
   Note: proteins: T25G12.5, T08G2.3, K05F1.3

51. Palmitoyl-CoA:oxygen 2-oxidoreductase, EC 1.3.3.6
   FADH2 [extracellular space] + Hexadecanoate (n-C16:0) [cytosol] ⇌ L-Gulono-1,4-lactone [cytosol] + FAD [extracellular space] + Phosphate [cytosol]
   Genes: (F08A8.4) or (acox-1)
   Note: proteins: F08A8.4, MONOMER909-4062

52. RXN909_82_m, EC 1.3.99.3
   L-Gulono-1,4-lactone [cytosol] + FAD [extracellular space] + Dodecanoyl-CoA (n-C12:0CoA) [cytosol] → FADH2 [extracellular space] + Trans-Dodec-2-enoyl-CoA [cytosol]
   Genes: (acdh-7) or (acdh-10) or (acdh-8)
   Note: proteins: T25G12.5, T08G2.3, K05F1.3

53. Hexanoyl-CoA:(acceptor) 2,3-oxidoreductase, EC 1.3.3.6
   L-Gulono-1,4-lactone [cytosol] + FAD [extracellular space] + Hypoxanthine [cytosol] → FADH2 [extracellular space] + Hydroxypyruvate [mitochondrion]
   Genes: (F08A8.4) or (acox-1)
   Note: proteins: F08A8.4, MONOMER909-4062

54. Butanoyl-CoA:oxygen 2-oxidoreductase, EC 1.3.99.3
   L-Gulono-1,4-lactone [cytosol] + FAD [extracellular space] + Butanoyl-CoA [cytosol] → FADH2 [extracellular space] + Crotonoyl-CoA [cytosol]
   Genes: (acdh-3) or (acdh-7) or (acdh-10) or (acdh-8)
   Note: proteins: K06A5.6, T25G12.5, T08G2.3, K05F1.3

55. Docosanoyl-CoA dehydrogenase, EC 1.3.99.3
   Docosanoyl Coenzyme A [cytosol] + L-Gulono-1,4-lactone [cytosol] + FAD [extracellular space] → Trans-Tetradec-2-enoyl-CoA [mitochondrion] + FADH2 [extracellular space]
   Genes: (acdh-7) or (acdh-8) or (acdh-10)
   Note: proteins: T25G12.5, K05F1.3, T08G2.3

56. enoyl-CoA hydratase, EC 4.2.1.17
   Carbonic acid [extracellular space] + Trans-Tetradec-2-enoyl-CoA [mitochondrion] → Hydroxymethylglutaryl CoA C27H39N7O20P3S [nucleus]
   Genes: (ech-3) or (ech-5) or (ech-7) or (ech-1) or (ech-6)
   Note: proteins: F43H9.1, F56B3.5, Y105E8A.4, C29F3.1, T05G5.6

57. 3-hydroxyacyl-CoA dehydrogenase, EC 1.1.1.35
   Hydroxymethylglutaryl CoA C27H39N7O20P3S [nucleus] + Sodium [cytosol] → L-Gulono-1,4-lactone [cytosol] + Naclys [cytosol] + 3oxbcoa [mitochondrion]
   Genes: (B0272.3) or (ech-9) or (F54C8.1)
   Note: proteins: B0272.3, F01G10.3, F54C8.1

58. acetyl-CoA acyltransferase, EC 2.3.1.16
   CoA [extracellular space] + 3oxbcoa [mitochondrion] → Acetyl-CoA [mitochondrion] + aracp [cytosol]
   Genes: (B0303.3) or (F53A2.7)
   Note: proteins: B0303.3, F53A2.7

59. RXN909_226_c, EC 2.3.1.21
   crmp [nucleus] + aracp [cytosol] ⇌ CO2 [nucleus] + Arachidyl coenzyme A [cytosol]
   Genes: (cpt-2) or (cpt-1)
   Note: proteins: R07H5.2, Y46G5A.17

60. RXN909_226_m, EC 2.3.1.21
   L-Carnitine [extracellular space] + aracp [cytosol] ⇌ CoA [extracellular space] + Arachidyl carnitine [cytosol]
   Genes: cpt-1
   Note: proteins: Y46G5A.17

61. Decanoyl-CoA:(acceptor) 2,3-oxidoreductase, EC 1.3.3.6
   L-Gulono-1,4-lactone [cytosol] + FAD [extracellular space] + Decanoyl-CoA (n-C10:0CoA) [cytosol] → FADH2 [extracellular space] + Trans-Dec-2-enoyl-CoA [cytosol]
   Genes: (F08A8.4) or (acox-1)
   Note: proteins: F08A8.4, MONOMER909-4062

62. cerotoyl-CoA dehydrogenase, EC 1.3.99.3
   L-Gulono-1,4-lactone [cytosol] + FAD [extracellular space] + Hexanoyl-ACP (n-C6:0ACP) [cytosol] → Tetradecanoyl-CoA (n-C14:0CoA) [mitochondrion] + FADH2 [extracellular space]
   Genes: (acdh-7) or (acdh-8) or (acdh-10)
   Note: proteins: T25G12.5, K05F1.3, T08G2.3

63. enoyl-CoA hydratase, EC 4.2.1.17
   Tetradecanoyl-CoA (n-C14:0CoA) [mitochondrion] + Carbonic acid [extracellular space] → Homovanillate [cytosol]
   Genes: (ech-3) or (ech-5) or (ech-7) or (ech-1) or (ech-6)
   Note: proteins: F43H9.1, F56B3.5, Y105E8A.4, C29F3.1, T05G5.6

64. (S)-3-hydroxyacyl-CoA dehydrogenase, EC 1.1.1.35
   Homovanillate [cytosol] + Sodium [cytosol] → 3oxhcoa [mitochondrion] + L-Gulono-1,4-lactone [cytosol] + Naclys [cytosol]
   Genes: (B0272.3) or (ech-9) or (F54C8.1)
   Note: proteins: B0272.3, F01G10.3, F54C8.1

65. acetyl-CoA acyltransferase, EC 2.3.1.16
   3oxhcoa [mitochondrion] + CoA [extracellular space] → L-Leucyl-tRNA(Leu) [mitochondrion] + Acetyl-CoA [mitochondrion]
   Genes: (B0303.3) or (F53A2.7)
   Note: proteins: B0303.3, F53A2.7

66. RXN909_224_m, EC 2.3.1.21
   L-Leucyl-tRNA(Leu) [mitochondrion] + L-Carnitine [extracellular space] ⇌ CoA [extracellular space] + T antigen (core 1) [extracellular space]
   Genes: cpt-1
   Note: proteins: Y46G5A.17

67. acyl-CoA dehydrogenase, EC 1.3.99.3
   L-Leucyl-tRNA(Leu) [mitochondrion] + L-Gulono-1,4-lactone [cytosol] + FAD [extracellular space] → Trans-tetracos-2-enoyl-CoA [cytosol] + FADH2 [extracellular space]
   Genes: (acdh-7) or (acdh-8) or (acdh-10)
   Note: proteins: T25G12.5, K05F1.3, T08G2.3

68. enoyl-CoA hydratase, EC 4.2.1.17
   Trans-tetracos-2-enoyl-CoA [cytosol] + Carbonic acid [extracellular space] → 3-hydroxytetracosanoyl-CoA(4-) [cytosol]
   Genes: (ech-3) or (ech-5) or (ech-7) or (ech-1) or (ech-6)
   Note: proteins: F43H9.1, F56B3.5, Y105E8A.4, C29F3.1, T05G5.6

69. 3-hydroxyacyl-CoA dehydrogenase, EC 1.1.1.35
   3-hydroxytetracosanoyl-CoA(4-) + Sodium → 3-oxotetracosanoyl-CoA + L-Gulono-1,4-lactone + Naclys  (cytosol)
   Genes: (B0272.3) or (ech-9) or (F54C8.1)
   Note: proteins: B0272.3, F01G10.3, F54C8.1

70. acetyl-CoA acyltransferase, EC 2.3.1.16
   3-oxotetracosanoyl-CoA [cytosol] + CoA [extracellular space] → Docosanoyl Coenzyme A [cytosol] + Acetyl-CoA [mitochondrion]
   Genes: (B0303.3) or (F53A2.7)
   Note: proteins: B0303.3, F53A2.7

71. RXN909_225_m, EC 2.3.1.21
   Docosanoyl Coenzyme A [cytosol] + L-Carnitine [extracellular space] ⇌ CoA [extracellular space] + docoscrn [cytosol]
   Genes: cpt-1
   Note: proteins: Y46G5A.17

72. stearoyl-CoA oxidase, EC 1.3.99.3
   L-Gulono-1,4-lactone [cytosol] + FAD [extracellular space] + Serotonin [cytosol] → FADH2 [extracellular space] + octa [mitochondrion]
   Genes: (acdh-10) or (acdh-8) or (acdh-7)
   Note: proteins: T08G2.3, K05F1.3, T25G12.5

73. Tetradecanoyl-CoA:(acceptor) 2,3-oxidoreductase, EC 1.3.3.6
   L-Gulono-1,4-lactone [cytosol] + FAD [extracellular space] + Thiocyanate [cytosol] → FADH2 [extracellular space] + tccar [mitochondrion]
   Genes: (F08A8.4) or (acox-1)
   Note: proteins: F08A8.4, MONOMER909-4062

74. Lauroyl-CoA:(acceptor) 2,3-oxidoreductase, EC 1.3.3.6
   L-Gulono-1,4-lactone [cytosol] + FAD [extracellular space] + Dodecanoyl-CoA (n-C12:0CoA) [cytosol] → FADH2 [extracellular space] + Trans-Dodec-2-enoyl-CoA [cytosol]
   Genes: (F08A8.4) or (acox-1)
   Note: proteins: F08A8.4, MONOMER909-4062

Subsystem: fatty acid degradation